Pseudomonas_aeruginosa_W91453_SEED_model (liaochen1988/Source_code_for_Pseudomonas_Metabolomics_Paper): Isoquinoline alkaloid biosynthesis
Organism: Pseudomonas aeruginosa
4 reactions and 2 genes.
The model file names no subsystems; reactions are grouped by the subsystem or pathway that their identifiers have in BiGG, VMH, KEGG or MetaCyc, so a group may be only a fragment of its pathway.

reaction | equation | compartment | EC | gene rule | PMID
S-adenosyl-L-methionine:(S)-coclaurine-N-methyltransferase | S-Adenosyl-L-methionine + (S)-Coclaurine <=> S-Adenosyl-homocysteine + H+ + (S)-N-Methylcoclaurine | cytosol_0 | 2.1.1.115, 2.1.1.140 | fig|287.6639.peg.3008 | -
(S)-Tetrahydrocolumbamine:oxigen oxidoreductase | 2 O2 + H+ + Isocorypalmine <=> 2 H2O2 + Columbamine | cytosol_0 | 1.3.3.8 | fig|287.6639.peg.2058 | -
tetrahydropalmatine:oxygen oxidoreductase | 2 O2 + H+ + Tetrahydropalmatine <=> 2 H2O2 + Palmatine | cytosol_0 | 1.3.3.8 | fig|287.6639.peg.2058 | -
(S)-Tetrahydroberberine:oxigen oxidoreductase | 2 O2 + H+ + (S)-Canadine <=> 2 H2O2 + Berberine | cytosol_0 | 1.3.3.8 | fig|287.6639.peg.2058 | -